One subsystem of iHsaEC21_CLEAN_with_HMPV_VBOF (MSBIDynamics/HMPV-Host-VBOF), a genome-scale metabolic model of an organism or community that the file does not name: 4 reactions and 3 genes.
The model file names no subsystems; reactions are grouped by the subsystem or pathway that their identifiers have in BiGG, VMH, KEGG or MetaCyc, so a group may be only a fragment of its pathway.

reaction | equation | compartment | EC | gene rule | PMID
RXN-14519 | 7-[(3S)-3-amino-3-carboxypropyl]-4-demethylwyosine37 in tRNAPhe + S-Adenosyl-L-methionine <=> S-adenosyl-L-homocysteine + 7-[(3S)-(3-amino-3-carboxypropyl)]-wyosine37 in tRNAPhe + H+ | CCO-CYTOSOL | 2.1.1.282 | TYW3 [HS14943] | -
RXN-14528 | 7-[(3S)-(3-amino-3-carboxypropyl)]-wyosine37 in tRNAPhe + S-Adenosyl-L-methionine <=> S-adenosyl-L-homocysteine + 7-[(3S)-4-methoxy-(3-amino-3-carboxypropyl)]-wyosine37 in tRNAPhe | CCO-CYTOSOL | 2.1.1.290 | TYW4 [HS15714] | -
RXN-14520 | CO2 + 7-[(3S)-4-methoxy-(3-amino-3-carboxypropyl)]-wyosine37 in tRNAPhe + S-Adenosyl-L-methionine <=> S-adenosyl-L-homocysteine + wybutosine37 in tRNAPhe + 2 H+ | CCO-CYTOSOL | 2.3.1.231 | TYW4 [HS15714] | -
RXN-14516 | an N1-methylguanine37 in tRNAPhe + S-Adenosyl-L-methionine + Pyruvate <=> CO2 + 5'-deoxyadenosine + L-methionine + H2O + 4-demethylwyosine37 in tRNAPhe | CCO-CYTOSOL | 4.1.3.44 | TYW1 [G66_33053] | -

Subsystem: wybutosine biosynthesis